SRR9205748.asm1 (Gibbons-Lab/2021_microbiome_course_data): Sterol Biosynthesis
Organism: an organism or community that the file does not name
4 reactions and 1 gene.
The model file names no subsystems; reactions are grouped by the subsystem or pathway that their identifiers have in BiGG, VMH, KEGG or MetaCyc, so a group may be only a fragment of its pathway.

reaction | equation | compartment | EC | gene rule | PMID
Hydroxymethylglutaryl CoA reductase | CoA + R Mevalonate + 2 NADP+ <=> 2 H+ + Hydroxymethylglutaryl CoA + 2 NADPH | cytosol | 1.1.1.34 | - | -
Mevalonate kinase  atp | ATP + R Mevalonate => R 5 Phosphomevalonate + ADP + H+ | cytosol | 2.7.1.36 | k141_5_24 | -
Phosphomevalonate kinase | R 5 Phosphomevalonate + ATP => R 5 Diphosphomevalonate + ADP | cytosol | 2.7.4.2 | - | -
Diphosphomevalonate decarboxylase | R 5 Diphosphomevalonate + ATP => ADP + CO2 + Isopentenyl diphosphate + Phosphate | cytosol | 4.1.1.33 | - | -